Pathway: Exopolysaccharide biosynthesis - Bacillus thuringiensis serovar kurstaki YBT-1520
KEGG pathway bthr00543
Organism: Bacillus thuringiensis serovar kurstaki YBT-1520 (Prokaryotes > Bacteria > Bacilli > Bacillus)
The steps and any description are KEGG's general ones. This genome's genes are matched to them by orthology.
Only part of this genome's gene assignments is listed here.
Class: Metabolism > Glycan biosynthesis and metabolism

Extracellular polysaccharides or exopolysaccharides (EPS) are diverse macromolecules synthesized by microorganisms and secreted into the surrounding environment. Major parts of biofilms for bacterial communities are formed by exopolysaccharides, such as colonic acid, alginate, Psl polysaccharide, poly-N-acetyl-glucosamine and vibrio polysaccharide. Other examples of EPSs include amylovoran and stewartan in plant-pathogenic bacteria, as well as industrially used xanthan.

Genes:
- YBT1520_00415: serine O-acetyltransferase [K00640; EC 2.3.1.30]
